reductive TCA cycle I in Megasphaera elsdenii
Subsystem of Generated by homology with MetaCyc database (JunGeng/Microbiota-D3), a genome-scale metabolic model of Megasphaera elsdenii. It holds 3 reactions and 5 genes.

1. fumarase;fumarate hydratase;fumarase C;fumarase A;fumarase B (FUMHYDR-RXN), EC 4.2.1.2
   (S)-malate <=> fumarate + H2O  (system)
   Genes: WP_054336741.1
   Rhea 12463; KEGG R01082

2. pyruvate synthase;pyruvate:ferredoxin oxidoreductase;pyruvate ferredoxin oxidoreductase;pyruvate-ferredoxin oxidoreductase (PYRUFLAVREDUCT-RXN), EC 1.2.7.1
   CoA + 2 Oxidized-ferredoxins + pyruvate <=> acetyl-CoA + CO2 + H+ + 2 Reduced-ferredoxins  (system)
   Genes: WP_014015228.1 or WP_054336266.1 or WP_054336401.1
   Rhea 12768; KEGG R01196

3. phosphoenolpyruvate synthetase;pyruvate, water dikinase (PEPSYNTH-RXN), EC 2.7.9.2
   ATP + pyruvate + H2O <=> AMP + phosphoenolpyruvate + 2 H+ + phosphate  (system)
   Genes: WP_014015001.1
   Rhea 11365; KEGG R00199

Genes: WP_054336741.1, WP_014015228.1, WP_054336266.1, WP_054336401.1, WP_014015001.1